One subsystem of MAGs_co_7478 (ParkinsonLab/ChickenGIT_modeling), a genome-scale metabolic model of an organism or community that the file does not name: 19 reactions and 4 genes.

1. acetyl-CoA:phosphate acetyltransferase, EC 2.3.1.8
   Phosphate + Acetyl-CoA ⇌ CoA + Acetylphosphate  (cytosol)
   Genes: MAGs_co_7478_fna21_3119_4108

2. ATP:acetate phosphotransferase, EC 2.7.2.1
   ATP + Acetate ⇌ ADP + Acetylphosphate  (cytosol)
   Genes: MAGs_co_7478_fna21_4130_5323

3. Ethanol:NAD+ oxidoreductase, EC 1.1.1.1
   NAD + Ethanol ⇌ H+ + NADH + Acetaldehyde  (cytosol)
   Genes: MAGs_co_7478_fna6_12642_13766

4. Glycerol:NAD+ oxidoreductase, EC 1.1.1.1
   NAD + Glycerol ⇌ H+ + NADH + D-Glyceraldehyde  (cytosol)
   Genes: MAGs_co_7478_fna6_12642_13766

5. Retinol:NAD+ oxidoreductase, EC 1.1.1.1
   NAD + Retinol ⇌ H+ + NADH + Retinal  (cytosol)
   Genes: MAGs_co_7478_fna6_12642_13766

6. Propane-1,3-diol:NAD+ 1-oxidoreductase, EC 1.1.1.202
   H+ + NADH + Propanal ⇌ NAD + Optal  (cytosol)
   Genes: MAGs_co_7478_fna6_12729_13769

7. Phenylethylalcohol:NAD+ oxidoreductase, EC 1.1.1.1
   NAD + 2-phenylethanol ⇌ H+ + NADH + alpha-Tolualdehyde  (cytosol)
   Genes: MAGs_co_7478_fna6_12642_13766

8. 4-Hydroxyphenylethanol:NAD+ oxidoreductase, EC 1.1.1.1
   NAD + Tyrosol ⇌ H+ + NADH + 4-Hydroxyphenylacetaldehyde  (cytosol)
   Genes: MAGs_co_7478_fna6_12642_13766

9. rxn03282, EC 1.1.1.1
   NAD + 5beta-Cholestane-3alpha,7alpha,26-triol ⇌ H+ + NADH + 3alpha,7alpha-Dihydroxy-5beta-cholestan-26-al  (cytosol)
   Genes: MAGs_co_7478_fna6_12642_13766

10. 3,4-Dihydroxyphenylethyleneglycol:NAD+ oxidoreductase, EC 1.1.1.1
   NAD + 3,4-Dihydroxyphenylethyleneglycol ⇌ H+ + NADH + 3,4-Dihydroxymandelaldehyde  (cytosol)
   Genes: MAGs_co_7478_fna6_12642_13766

11. 3-Methylbutanol:NAD(P) oxidoreductase, EC 1.1.1.1
   NAD + Isoamyl alcohol ⇌ H+ + NADH + 3-Methylbutanal  (cytosol)
   Genes: MAGs_co_7478_fna6_12642_13766

12. 1-hydroxymethylnaphthalene:NAD+ oxidoreductase, EC 1.1.1.1
   NAD + 1-Naphthalenemethanol ⇌ H+ + NADH + 1-Naphthaldehyde  (cytosol)
   Genes: MAGs_co_7478_fna6_12642_13766

13. (2-naphthyl)methanol:NAD+ oxidoreductase, EC 1.1.1.1
   NAD + (2-Naphthyl)methanol ⇌ H+ + NADH + 2-Naphthaldehyde  (cytosol)
   Genes: MAGs_co_7478_fna6_12642_13766

14. Trichloroethanol:NAD+ oxidoreductase, EC 1.1.1.1
   H+ + NADH + Chloral hydrate → H2O + NAD + Trichloroethanol  (cytosol)
   Genes: MAGs_co_7478_fna6_12642_13766

15. alcophosphamide:NAD+ oxidoreductase, EC 1.1.1.1
   H+ + NADH + Aldophosphamide ⇌ NAD + Alcophosphamide  (cytosol)
   Genes: MAGs_co_7478_fna6_12642_13766

16. 2-phenyl-1,3-propanediol monocarbamate:NAD+ oxidoreductase, EC 1.1.1.1
   NAD + 2-Phenyl-1,3-propanediol monocarbamate ⇌ H+ + NADH + 3-Carbamoyl-2-phenylpropionaldehyde  (cytosol)
   Genes: MAGs_co_7478_fna6_12642_13766

17. 4-hydroxy-5-phenyltetrahydro-1,3-oxazin-2-one:NAD+ oxidoreductase, EC 1.1.1.1
   NAD + 4-Hydroxy-5-phenyltetrahydro-1,3-oxazin-2-one ⇌ H+ + NADH + 5-Phenyl-1,3-oxazinane-2,4-dione  (cytosol)
   Genes: MAGs_co_7478_fna6_12642_13766

18. trans-3-Chloro-2-propene-1-ol:NAD+ oxidoreductase, EC 1.1.1.1
   NAD + trans-3-Chloro-2-propene-1-ol ⇌ H+ + NADH + 3-Chloroallyl aldehyde  (cytosol)
   Genes: MAGs_co_7478_fna6_12642_13766

19. cis-3-Chloro-2-propene-1-ol:NAD+ oxidoreductase, EC 1.1.1.1
   NAD + cis-3-Chloro-2-propene-1-ol ⇌ H+ + NADH + cis-3-Chloroallyl aldehyde  (cytosol)
   Genes: MAGs_co_7478_fna6_12642_13766

Genes: MAGs_co_7478_fna21_3119_4108, MAGs_co_7478_fna21_4130_5323, MAGs_co_7478_fna6_12642_13766, MAGs_co_7478_fna6_12729_13769

Subsystem: ethanolamine utilization